MetaCyc:geranylgeranyl diphosphate biosynthesis in an organism or community that the file does not name
Subsystem of Model Exported from COBRA Toolbox (emilpaulitz/PCM), a genome-scale metabolic model of an organism or community that the file does not name. It holds 8 reactions and 4 genes.

1. geranylgeranyl pyrophosphate synthetase d0 (GPPS_h_EXP_1), EC 2.5.1.29
   [PR0101] Isopentenyl_diphosphate + [PR010301] trans_trans-Farnesyl_diphosphate → Diphosphate, Pyrophosphate + Geranylgeranyl_diphosphate  (chloroplast)
   Genes: ATZin9_3G23590

2. geranylgeranyl_pyrophosphate_synthetase_d0 (reversible) (GPPS_h_REV_EXP_1), EC 2.5.1.29
   Diphosphate, Pyrophosphate + Geranylgeranyl_diphosphate → [PR0101] Isopentenyl_diphosphate + [PR010301] trans_trans-Farnesyl_diphosphate  (chloroplast)
   Genes: ATZin9_3G23590

3. geranylgeranyl pyrophosphate synthetase d0 (GPPS_h_EXP_2), EC 2.5.1.29
   [PR0101] Isopentenyl_diphosphate + [PR010301] trans_trans-Farnesyl_diphosphate → Diphosphate, Pyrophosphate + Geranylgeranyl_diphosphate  (chloroplast)
   Genes: ATZin9_3G23620

4. geranylgeranyl_pyrophosphate_synthetase_d0 (reversible) (GPPS_h_REV_EXP_2), EC 2.5.1.29
   Diphosphate, Pyrophosphate + Geranylgeranyl_diphosphate → [PR0101] Isopentenyl_diphosphate + [PR010301] trans_trans-Farnesyl_diphosphate  (chloroplast)
   Genes: ATZin9_3G23620

5. geranylgeranyl pyrophosphate synthetase d0 (GPPS_h_EXP_3), EC 2.5.1.29
   [PR0101] Isopentenyl_diphosphate + [PR010301] trans_trans-Farnesyl_diphosphate → Diphosphate, Pyrophosphate + Geranylgeranyl_diphosphate  (chloroplast)
   Genes: ATZin9_4G44120

6. geranylgeranyl_pyrophosphate_synthetase_d0 (reversible) (GPPS_h_REV_EXP_3), EC 2.5.1.29
   Diphosphate, Pyrophosphate + Geranylgeranyl_diphosphate → [PR0101] Isopentenyl_diphosphate + [PR010301] trans_trans-Farnesyl_diphosphate  (chloroplast)
   Genes: ATZin9_4G44120

7. geranylgeranyl pyrophosphate synthetase d0 (GPPS_h_EXP_4), EC 2.5.1.29
   [PR0101] Isopentenyl_diphosphate + [PR010301] trans_trans-Farnesyl_diphosphate → Diphosphate, Pyrophosphate + Geranylgeranyl_diphosphate  (chloroplast)
   Genes: ATZin9_4G45740

8. geranylgeranyl_pyrophosphate_synthetase_d0 (reversible) (GPPS_h_REV_EXP_4), EC 2.5.1.29
   Diphosphate, Pyrophosphate + Geranylgeranyl_diphosphate → [PR0101] Isopentenyl_diphosphate + [PR010301] trans_trans-Farnesyl_diphosphate  (chloroplast)
   Genes: ATZin9_4G45740